Pyrimidine metabolism in an organism or community that the file does not name
Subsystem of SRR9219885.asm1 (Gibbons-Lab/2021_microbiome_course_data), a genome-scale metabolic model of an organism or community that the file does not name. It holds 8 reactions and 7 genes.
The model file names no subsystems; reactions are grouped by the subsystem or pathway that their identifiers have in BiGG, VMH, KEGG or MetaCyc, so a group may be only a fragment of its pathway.

1. DCTP deaminase (DCTPD2), EC 3.5.4.13
   CTP + H2O + H+ => Ammonium + UTP  (cytosol)
   Genes: k141_211_26

2. Nucleoside-triphosphatase (UTP) (NTP7), EC 3.1.3.2, 3.6.1.15, 3.6.1.39, 3.6.1.5
   H2O + UTP => H+ + Phosphate + UDP  (cytosol)
   Genes: k141_236_1

3. RNTR4_2
   Reduced FMN + UTP => DUTP + FMN C17H19N4O9P + H2O  (cytosol)
   Genes: k141_221_13

4. Pyrimidine-nucleoside phosphorylase (cytosine) (PYNP1), EC 2.4.2.2
   Cytosine + Alpha-D-Ribose 1-phosphate <=> Cytidine + Phosphate  (cytosol)
   Genes: k141_186_30

5. ITP:cytidine 5'-phosphotransferase (ITCY), EC 2.7.1.48
   Cytidine + ITP => CMP + H+ + IDP  (cytosol)
   Genes: k141_211_25

6. Pyruvate kinase(5) (PYK5), EC 2.7.1.40
   H+ + IDP + Phosphoenolpyruvate => ITP + Pyruvate  (cytosol)
   Genes: k141_139_163 or k141_270_20

7. Uridine kinase (ITP:Uridine) (URIK3), EC 2.7.1.48
   ITP + Uridine => H+ + IDP + UMP  (cytosol)
   Genes: k141_211_25

8. RNTR3_2
   CTP + Reduced FMN => DCTP + FMN C17H19N4O9P + H2O  (cytosol)
   Genes: k141_221_13

Genes: k141_211_26, k141_211_25, k141_236_1, k141_139_163, k141_270_20, k141_186_30, k141_221_13